# Porphyrin metabolism - Blochmannia endosymbiont of Camponotus modoc
KEGG pathway bem00860
Organism: Blochmannia endosymbiont of Camponotus modoc (Prokaryotes > Bacteria > Enterobacteria > Blochmanniella)
Projected from a reference pathway through KEGG orthologs, so not all of it need apply to this organism.
Class: Metabolism > Metabolism of cofactors and vitamins

Porphyrins are a group of chemical compounds with the backbone ring structure consisting of four linked pyrrole units. Metal complexes of porphyrins, as well as those of corrinoids with the one-carbon shorter ring structure, play important biological roles. They include iron-containing heme, magnesium-containing chlorophyll, nickel-containing coenzyme F430 and cobalt-containing cobamide (such as vitamin B12 coenzyme) as shown in this map.

Siroheme biosynthesis, glutamyl-tRNA => siroheme (module M00846, partly present)
1. L-Glutamyl-tRNA(Glu) => (S)-4-Amino-5-oxopentanoate. Reaction R04109. No gene is listed for this step.
2. (S)-4-Amino-5-oxopentanoate => 5-Aminolevulinate. Reaction R02272. No gene is listed for this step.
3. 5-Aminolevulinate => Porphobilinogen. Reaction R00036. No gene is listed for this step.
4. Porphobilinogen => Hydroxymethylbilane. 4 Porphobilinogen + H2O <=> Hydroxymethylbilane + 4 Ammonia (R00084, EC 2.5.1.61). Catalysed by hydroxymethylbilane synthase: hemC (M9396_02745).
5. Hydroxymethylbilane => Uroporphyrinogen III. Hydroxymethylbilane <=> Uroporphyrinogen III + H2O (R03165, EC 4.2.1.75). Catalysed by uroporphyrinogen-III synthase: hemD (M9396_02740).
6. Uroporphyrinogen III => Precorrin 2. 2 S-Adenosyl-L-methionine + Uroporphyrinogen III <=> 2 S-Adenosyl-L-homocysteine + Precorrin 2 (R03194, EC 2.1.1.107). Catalysed by uroporphyrin-III C-methyltransferase / precorrin-2 dehydrogenase / sirohydrochlorin ferrochelatase: cysG (M9396_01635).
7. Precorrin 2 => Sirohydrochlorin. Precorrin 2 + NAD+ <=> Sirohydrochlorin + NADH + H+ (R03947, EC 1.3.1.76). Catalysed by uroporphyrin-III C-methyltransferase / precorrin-2 dehydrogenase / sirohydrochlorin ferrochelatase: cysG.
8. Sirohydrochlorin => Siroheme. Siroheme + 2 H+ <=> Fe2+ + Sirohydrochlorin (R02864, EC 4.99.1.4). Catalysed by uroporphyrin-III C-methyltransferase / precorrin-2 dehydrogenase / sirohydrochlorin ferrochelatase: cysG.

Further reactions
* L-Glutamate => L-Glutamyl-tRNA(Glu). tRNA(Glu) + L-Glutamate + ATP <=> L-Glutamyl-tRNA(Glu) + Diphosphate + AMP (R05578, EC 6.1.1.17). Catalysed by glutamyl-tRNA synthetase: gltX (M9396_03160).
* Fe2+ => Fe3+. Oxygen + 4 Fe2+ + 4 H+ <=> 4 Fe3+ + 2 H2O (R00078, EC 1.16.3.1). Catalysed by bacterioferritin: bfr (M9396_01485).
* Heme => Heme O. Heme + H2O + trans,trans-Farnesyl diphosphate <=> Heme O + Diphosphate (R07411, EC 2.5.1.141). Catalysed by heme o synthase: cyoE (M9396_01225).
